Pathway: Metabolic pathways - Corallococcus macrosporus DSM 14697 (part 1 of 8)
KEGG pathway mmas01100
Organism: Corallococcus macrosporus DSM 14697 (Prokaryotes > Bacteria > Myxococcota > Corallococcus)
Projected from a reference pathway through KEGG orthologs, so not all of it need apply to this organism.
Class: Pathway map

[beta-Oxidation (module M00087, complete in this genome)]
1) Palmitoyl-CoA <=> trans-Hexadec-2-enoyl-CoA. Palmitoyl-CoA + FAD <=> trans-Hexadec-2-enoyl-CoA + FADH2 (R01279, EC 1.3.3.6, 1.3.8.7, 1.3.8.8). Catalysed by acyl-CoA oxidase: MYMAC_006138; acyl-CoA dehydrogenase: MYMAC_000097, MYMAC_002343, MYMAC_002713, MYMAC_002996, MYMAC_005678, MYMAC_005708; long-chain-acyl-CoA dehydrogenase: MYMAC_006689.
2) trans-Hexadec-2-enoyl-CoA <=> (S)-3-Hydroxyhexadecanoyl-CoA. (S)-3-Hydroxyhexadecanoyl-CoA <=> trans-Hexadec-2-enoyl-CoA + H2O (R04738, EC 4.2.1.17). Catalysed by 3-hydroxyacyl-CoA dehydrogenase / enoyl-CoA hydratase / 3-hydroxybutyryl-CoA epimerase: MYMAC_005231, MYMAC_006687.
3) (S)-3-Hydroxyhexadecanoyl-CoA <=> 3-Oxopalmitoyl-CoA. (S)-3-Hydroxyhexadecanoyl-CoA + NAD+ <=> 3-Oxopalmitoyl-CoA + NADH + H+ (R04737, EC 1.1.1.35). Catalysed by 3-hydroxyacyl-CoA dehydrogenase / enoyl-CoA hydratase / 3-hydroxybutyryl-CoA epimerase: MYMAC_005231, MYMAC_006687; 3-hydroxyacyl-CoA dehydrogenase: MYMAC_005028.
4) 3-Oxopalmitoyl-CoA <=> Tetradecanoyl-CoA + Acetyl-CoA. Tetradecanoyl-CoA + Acetyl-CoA <=> CoA + 3-Oxopalmitoyl-CoA (R03991, EC 2.3.1.16). Catalysed by acetyl-CoA acyltransferase: MYMAC_005027, MYMAC_005232.
5) Tetradecanoyl-CoA <=> trans-Tetradec-2-enoyl-CoA. Tetradecanoyl-CoA + FAD <=> trans-Tetradec-2-enoyl-CoA + FADH2 (R03990, EC 1.3.3.6, 1.3.8.7, 1.3.8.8). Catalysed by acyl-CoA oxidase: MYMAC_006138; acyl-CoA dehydrogenase: MYMAC_000097, MYMAC_002343, MYMAC_002713, MYMAC_002996, MYMAC_005678, MYMAC_005708; long-chain-acyl-CoA dehydrogenase: MYMAC_006689.
6) trans-Tetradec-2-enoyl-CoA <=> (S)-3-Hydroxytetradecanoyl-CoA. (S)-3-Hydroxytetradecanoyl-CoA <=> trans-Tetradec-2-enoyl-CoA + H2O (R04740, EC 4.2.1.17). Catalysed by 3-hydroxyacyl-CoA dehydrogenase / enoyl-CoA hydratase / 3-hydroxybutyryl-CoA epimerase: MYMAC_005231, MYMAC_006687.
7) (S)-3-Hydroxytetradecanoyl-CoA <=> 3-Oxotetradecanoyl-CoA. (S)-3-Hydroxytetradecanoyl-CoA + NAD+ <=> 3-Oxotetradecanoyl-CoA + NADH (R04739, EC 1.1.1.35). Catalysed by 3-hydroxyacyl-CoA dehydrogenase / enoyl-CoA hydratase / 3-hydroxybutyryl-CoA epimerase: MYMAC_005231, MYMAC_006687; 3-hydroxyacyl-CoA dehydrogenase: MYMAC_005028.
8) 3-Oxotetradecanoyl-CoA <=> Lauroyl-CoA + Acetyl-CoA. Lauroyl-CoA + Acetyl-CoA <=> CoA + 3-Oxotetradecanoyl-CoA (R03858, EC 2.3.1.16). Catalysed by acetyl-CoA acyltransferase: MYMAC_005027, MYMAC_005232.
9) Lauroyl-CoA <=> 2-trans-Dodecenoyl-CoA. Lauroyl-CoA + FAD <=> 2-trans-Dodecenoyl-CoA + FADH2 (R03857, EC 1.3.3.6, 1.3.8.7, 1.3.8.8). Catalysed by acyl-CoA oxidase: MYMAC_006138; acyl-CoA dehydrogenase: MYMAC_000097, MYMAC_002343, MYMAC_002713, MYMAC_002996, MYMAC_005678, MYMAC_005708; long-chain-acyl-CoA dehydrogenase: MYMAC_006689.
10) 2-trans-Dodecenoyl-CoA <=> (S)-3-Hydroxydodecanoyl-CoA. (S)-3-Hydroxydodecanoyl-CoA <=> 2-trans-Dodecenoyl-CoA + H2O (R04170, EC 4.2.1.17). Catalysed by 3-hydroxyacyl-CoA dehydrogenase / enoyl-CoA hydratase / 3-hydroxybutyryl-CoA epimerase: MYMAC_005231, MYMAC_006687.
11) (S)-3-Hydroxydodecanoyl-CoA <=> 3-Oxododecanoyl-CoA. (S)-3-Hydroxydodecanoyl-CoA + NAD+ <=> 3-Oxododecanoyl-CoA + NADH + H+ (R04741, EC 1.1.1.35). Catalysed by 3-hydroxyacyl-CoA dehydrogenase / enoyl-CoA hydratase / 3-hydroxybutyryl-CoA epimerase: MYMAC_005231, MYMAC_006687; 3-hydroxyacyl-CoA dehydrogenase: MYMAC_005028.
12) 3-Oxododecanoyl-CoA <=> Decanoyl-CoA + Acetyl-CoA. Decanoyl-CoA + Acetyl-CoA <=> CoA + 3-Oxododecanoyl-CoA (R04742, EC 2.3.1.16). Catalysed by acetyl-CoA acyltransferase: MYMAC_005027, MYMAC_005232.
13) Decanoyl-CoA <=> trans-Dec-2-enoyl-CoA. Decanoyl-CoA + FAD <=> trans-Dec-2-enoyl-CoA + FADH2 (R04754, EC 1.3.3.6, 1.3.8.7, 1.3.8.8). Catalysed by acyl-CoA oxidase: MYMAC_006138; acyl-CoA dehydrogenase: MYMAC_000097, MYMAC_002343, MYMAC_002713, MYMAC_002996, MYMAC_005678, MYMAC_005708; long-chain-acyl-CoA dehydrogenase: MYMAC_006689.
14) trans-Dec-2-enoyl-CoA <=> (S)-Hydroxydecanoyl-CoA. (S)-Hydroxydecanoyl-CoA <=> trans-Dec-2-enoyl-CoA + H2O (R04744, EC 4.2.1.17). Catalysed by 3-hydroxyacyl-CoA dehydrogenase / enoyl-CoA hydratase / 3-hydroxybutyryl-CoA epimerase: MYMAC_005231, MYMAC_006687.
15) (S)-Hydroxydecanoyl-CoA <=> 3-Oxodecanoyl-CoA. (S)-Hydroxydecanoyl-CoA + NAD+ <=> 3-Oxodecanoyl-CoA + NADH + H+ (R04743, EC 1.1.1.35). Catalysed by 3-hydroxyacyl-CoA dehydrogenase: MYMAC_005028.
16) 3-Oxodecanoyl-CoA <=> Octanoyl-CoA + Acetyl-CoA. Octanoyl-CoA + Acetyl-CoA <=> CoA + 3-Oxodecanoyl-CoA (R03778, EC 2.3.1.16). Catalysed by acetyl-CoA acyltransferase: MYMAC_005027, MYMAC_005232.
17) Octanoyl-CoA <=> trans-Oct-2-enoyl-CoA. Octanoyl-CoA + FAD <=> trans-Oct-2-enoyl-CoA + FADH2 (R03777, EC 1.3.3.6, 1.3.8.7, 1.3.8.8). Catalysed by acyl-CoA oxidase: MYMAC_006138; acyl-CoA dehydrogenase: MYMAC_000097, MYMAC_002343, MYMAC_002713, MYMAC_002996, MYMAC_005678, MYMAC_005708; long-chain-acyl-CoA dehydrogenase: MYMAC_006689.
18) trans-Oct-2-enoyl-CoA <=> (S)-3-Hydroxyoctanoyl-CoA. (S)-3-Hydroxyoctanoyl-CoA <=> trans-Oct-2-enoyl-CoA + H2O (R04746, EC 4.2.1.17). Catalysed by 3-hydroxyacyl-CoA dehydrogenase / enoyl-CoA hydratase / 3-hydroxybutyryl-CoA epimerase: MYMAC_005231, MYMAC_006687.
19) (S)-3-Hydroxyoctanoyl-CoA <=> 3-Oxooctanoyl-CoA. (S)-3-Hydroxyoctanoyl-CoA + NAD+ <=> 3-Oxooctanoyl-CoA + NADH + H+ (R04745, EC 1.1.1.35). Catalysed by 3-hydroxyacyl-CoA dehydrogenase / enoyl-CoA hydratase / 3-hydroxybutyryl-CoA epimerase: MYMAC_005231, MYMAC_006687; 3-hydroxyacyl-CoA dehydrogenase: MYMAC_005028.
20) 3-Oxooctanoyl-CoA <=> Hexanoyl-CoA + Acetyl-CoA. Hexanoyl-CoA + Acetyl-CoA <=> CoA + 3-Oxooctanoyl-CoA (R04747, EC 2.3.1.16). Catalysed by acetyl-CoA acyltransferase: MYMAC_005027, MYMAC_005232.
21) Hexanoyl-CoA <=> trans-Hex-2-enoyl-CoA. Hexanoyl-CoA + FAD <=> trans-Hex-2-enoyl-CoA + FADH2 (R04751, EC 1.3.3.6, 1.3.8.1, 1.3.8.7, 1.3.8.8). Catalysed by acyl-CoA oxidase: MYMAC_006138; butyryl-CoA dehydrogenase: MYMAC_003740; acyl-CoA dehydrogenase: MYMAC_000097, MYMAC_002343, MYMAC_002713, MYMAC_002996, MYMAC_005678, MYMAC_005708; long-chain-acyl-CoA dehydrogenase: MYMAC_006689.
22) trans-Hex-2-enoyl-CoA <=> (S)-Hydroxyhexanoyl-CoA. (S)-Hydroxyhexanoyl-CoA <=> trans-Hex-2-enoyl-CoA + H2O (R04749, EC 4.2.1.17). Catalysed by 3-hydroxyacyl-CoA dehydrogenase / enoyl-CoA hydratase / 3-hydroxybutyryl-CoA epimerase: MYMAC_005231, MYMAC_006687.
23) (S)-Hydroxyhexanoyl-CoA <=> 3-Oxohexanoyl-CoA. (S)-Hydroxyhexanoyl-CoA + NAD+ <=> 3-Oxohexanoyl-CoA + NADH + H+ (R04748, EC 1.1.1.35). Catalysed by 3-hydroxyacyl-CoA dehydrogenase / enoyl-CoA hydratase / 3-hydroxybutyryl-CoA epimerase: MYMAC_005231, MYMAC_006687; 3-hydroxyacyl-CoA dehydrogenase: MYMAC_005028.
24) 3-Oxohexanoyl-CoA <=> Butanoyl-CoA + Acetyl-CoA. Acetyl-CoA + Butanoyl-CoA <=> CoA + 3-Oxohexanoyl-CoA (R01177, EC 2.3.1.16, 2.3.1.9). Catalysed by acetyl-CoA C-acetyltransferase: MYMAC_003735, MYMAC_006688; acetyl-CoA acyltransferase: MYMAC_005027, MYMAC_005232.
25) Butanoyl-CoA <=> Crotonoyl-CoA. Butanoyl-CoA + FAD <=> FADH2 + Crotonoyl-CoA (R01175, EC 1.3.3.6, 1.3.8.1, 1.3.8.7). Catalysed by acyl-CoA oxidase: MYMAC_006138; butyryl-CoA dehydrogenase: MYMAC_003740; acyl-CoA dehydrogenase: MYMAC_000097, MYMAC_002343, MYMAC_002713, MYMAC_002996, MYMAC_005678, MYMAC_005708.
26) Crotonoyl-CoA <=> (S)-3-Hydroxybutanoyl-CoA. (S)-3-Hydroxybutanoyl-CoA <=> Crotonoyl-CoA + H2O (R03026, EC 4.2.1.150, 4.2.1.17). Catalysed by short-chain-enoyl-CoA hydratase: MYMAC_002676, MYMAC_003742; 3-hydroxyacyl-CoA dehydrogenase / enoyl-CoA hydratase / 3-hydroxybutyryl-CoA epimerase: MYMAC_005231, MYMAC_006687.
27) (S)-3-Hydroxybutanoyl-CoA <=> Acetoacetyl-CoA. (S)-3-Hydroxybutanoyl-CoA + NAD+ <=> Acetoacetyl-CoA + NADH + H+ (R01975, EC 1.1.1.35). Catalysed by 3-hydroxyacyl-CoA dehydrogenase / enoyl-CoA hydratase / 3-hydroxybutyryl-CoA epimerase: MYMAC_005231, MYMAC_006687; 3-hydroxyacyl-CoA dehydrogenase: MYMAC_005028.
28) Acetoacetyl-CoA <=> Acetyl-CoA. 2 Acetyl-CoA <=> CoA + Acetoacetyl-CoA (R00238, EC 2.3.1.16, 2.3.1.9). Catalysed by acetyl-CoA C-acetyltransferase: MYMAC_003735, MYMAC_006688; acetyl-CoA acyltransferase: MYMAC_005027, MYMAC_005232.

[Citrate cycle (TCA cycle, Krebs cycle) (module M00009, complete in this genome)]
1) Acetyl-CoA + Oxaloacetate <=> Citrate. Citrate + CoA <=> Acetyl-CoA + H2O + Oxaloacetate (R00351, EC 2.3.3.1). Catalysed by citrate synthase: MYMAC_000444, MYMAC_003460.
2) Citrate <=> Isocitrate. Citrate <=> cis-Aconitate + H2O (R01325, EC 4.2.1.3). Catalysed by aconitate hydratase: MYMAC_001356. Then: Isocitrate <=> cis-Aconitate + H2O (R01900, EC 4.2.1.3). Catalysed by aconitate hydratase: MYMAC_001356. Alternatively: Citrate <=> Isocitrate (R01324, EC 4.2.1.3). Catalysed by aconitate hydratase: MYMAC_001356.
3) Isocitrate <=> 2-Oxoglutarate. Isocitrate + NADP+ <=> Oxalosuccinate + NADPH + H+ (R01899, EC 1.1.1.42). Catalysed by isocitrate dehydrogenase: MYMAC_003479. Then: Oxalosuccinate <=> 2-Oxoglutarate + CO2 (R00268, EC 1.1.1.42). Catalysed by isocitrate dehydrogenase: MYMAC_003479. Alternatively: Isocitrate + NADP+ <=> 2-Oxoglutarate + CO2 + NADPH + H+ (R00267, EC 1.1.1.42). Catalysed by isocitrate dehydrogenase: MYMAC_003479. Alternatively: Isocitrate + NAD+ <=> 2-Oxoglutarate + CO2 + NADH + H+ (R00709, EC 1.1.1.41). Catalysed by isocitrate dehydrogenase (NAD+): MYMAC_006069.
4) 2-Oxoglutarate + Enzyme N6-(lipoyl)lysine => [Dihydrolipoyllysine-residue succinyltransferase] S-succinyldihydrolipoyllysine. 2-Oxoglutarate + Thiamin diphosphate <=> 3-Carboxy-1-hydroxypropyl-ThPP + CO2 (R00621, EC 1.2.4.2). Catalysed by 2-oxoglutarate dehydrogenase E1 component: MYMAC_005816. Then: 3-Carboxy-1-hydroxypropyl-ThPP + Enzyme N6-(lipoyl)lysine <=> [Dihydrolipoyllysine-residue succinyltransferase] S-succinyldihydrolipoyllysine + Thiamin diphosphate (R03316, EC 1.2.4.2). Catalysed by 2-oxoglutarate dehydrogenase E1 component: MYMAC_005816. Alternatively: 2-Oxoglutarate + Enzyme N6-(lipoyl)lysine <=> [Dihydrolipoyllysine-residue succinyltransferase] S-succinyldihydrolipoyllysine + CO2 (R01700, EC 1.2.4.2). Catalysed by 2-oxoglutarate dehydrogenase E1 component: MYMAC_005816.
5) [Dihydrolipoyllysine-residue succinyltransferase] S-succinyldihydrolipoyllysine => Succinyl-CoA + Enzyme N6-(dihydrolipoyl)lysine. Succinyl-CoA + Enzyme N6-(dihydrolipoyl)lysine <=> CoA + [Dihydrolipoyllysine-residue succinyltransferase] S-succinyldihydrolipoyllysine (R02570, EC 2.3.1.61). Catalysed by 2-oxoglutarate dehydrogenase E2 component (dihydrolipoamide succinyltransferase): MYMAC_005817.
6) Enzyme N6-(dihydrolipoyl)lysine <=> Enzyme N6-(lipoyl)lysine. Enzyme N6-(dihydrolipoyl)lysine + NAD+ <=> Enzyme N6-(lipoyl)lysine + NADH + H+ (R07618, EC 1.8.1.4). Catalysed by dihydrolipoyl dehydrogenase: MYMAC_004129.
7) Succinyl-CoA <=> Succinate. ATP + Succinate + CoA <=> ADP + Orthophosphate + Succinyl-CoA (R00405, EC 6.2.1.5). Catalysed by succinyl-CoA synthetase alpha subunit: MYMAC_003484; succinyl-CoA synthetase beta subunit: MYMAC_003483.
8) Succinate <=> Fumarate. Quinone + Succinate <=> Hydroquinone + Fumarate (R02164, EC 1.3.5.1). Catalysed by succinate dehydrogenase flavoprotein subunit: MYMAC_003481; succinate dehydrogenase iron-sulfur subunit: MYMAC_003482; succinate dehydrogenase cytochrome b subunit: MYMAC_001103.
9) Fumarate <=> (S)-Malate. (S)-Malate <=> Fumarate + H2O (R01082, EC 4.2.1.2). Catalysed by fumarate hydratase, class I: MYMAC_003112; fumarate hydratase, class II: MYMAC_006146.
10) (S)-Malate <=> Oxaloacetate. (S)-Malate + NAD+ <=> Oxaloacetate + NADH + H+ (R00342, EC 1.1.1.37). Catalysed by malate dehydrogenase: MYMAC_003480.

[Pentose phosphate pathway (Pentose phosphate cycle) (module M00004, complete in this genome)]
1) beta-D-Glucose 6-phosphate <=> D-Glucono-1,5-lactone 6-phosphate. beta-D-Glucose 6-phosphate + NADP+ <=> D-Glucono-1,5-lactone 6-phosphate + NADPH + H+ (R02736, EC 1.1.1.363, 1.1.1.49). Catalysed by glucose-6-phosphate 1-dehydrogenase: MYMAC_000978. Alternatively: beta-D-Glucose 6-phosphate + NAD+ <=> D-Glucono-1,5-lactone 6-phosphate + NADH + H+ (R10907, EC 1.1.1.363). Catalysed by glucose-6-phosphate 1-dehydrogenase: MYMAC_000978.
2) D-Glucono-1,5-lactone 6-phosphate <=> 6-Phospho-D-gluconate. D-Glucono-1,5-lactone 6-phosphate + H2O <=> 6-Phospho-D-gluconate (R02035, EC 3.1.1.31). Catalysed by 6-phosphogluconolactonase: MYMAC_000977.
3) 6-Phospho-D-gluconate <=> D-Ribulose 5-phosphate. 6-Phospho-D-gluconate + NADP+ <=> D-Ribulose 5-phosphate + CO2 + NADPH + H+ (R01528, EC 1.1.1.44). Catalysed by 6-phosphogluconate dehydrogenase: MYMAC_000976. Alternatively: 6-Phospho-D-gluconate + NAD+ <=> D-Ribulose 5-phosphate + CO2 + NADH + H+ (R10221, EC 1.1.1.343). Catalysed by 6-phosphogluconate dehydrogenase: MYMAC_000976.
4) D-Ribulose 5-phosphate <=> D-Xylulose 5-phosphate (R01529, EC 5.1.3.1). Catalysed by ribulose-phosphate 3-epimerase: MYMAC_006031.
5) From the product of step 3: D-Ribulose 5-phosphate <=> D-Ribose 5-phosphate. D-Ribose 5-phosphate <=> D-Ribulose 5-phosphate (R01056, EC 5.3.1.6). Catalysed by ribose 5-phosphate isomerase A: MYMAC_005290; ribose 5-phosphate isomerase B: MYMAC_004665.
6) D-Ribose 5-phosphate + D-Xylulose 5-phosphate <=> Sedoheptulose 7-phosphate + D-Glyceraldehyde 3-phosphate. Sedoheptulose 7-phosphate + D-Glyceraldehyde 3-phosphate <=> D-Ribose 5-phosphate + D-Xylulose 5-phosphate (R01641, EC 2.2.1.1). Catalysed by transketolase: MYMAC_007075.
7) Sedoheptulose 7-phosphate + D-Glyceraldehyde 3-phosphate <=> D-Erythrose 4-phosphate + D-Fructose 6-phosphate (R08575, EC 2.2.1.2). Catalysed by transaldolase: MYMAC_005709.
8) D-Erythrose 4-phosphate + D-Xylulose 5-phosphate <=> D-Fructose 6-phosphate + D-Glyceraldehyde 3-phosphate. D-Fructose 6-phosphate + D-Glyceraldehyde 3-phosphate <=> D-Erythrose 4-phosphate + D-Xylulose 5-phosphate (R01067, EC 2.2.1.1). Catalysed by transketolase: MYMAC_007075.
9) D-Fructose 6-phosphate <=> alpha-D-Glucose 6-phosphate. alpha-D-Glucose 6-phosphate <=> D-Fructose 6-phosphate (R13199, EC 5.3.1.9). Catalysed by glucose-6-phosphate isomerase: MYMAC_006599.
10) alpha-D-Glucose 6-phosphate <=> beta-D-Glucose 6-phosphate (R02739, EC 5.3.1.9). Catalysed by glucose-6-phosphate isomerase: MYMAC_006599.

[De novo purine biosynthesis, PRPP + glutamine => IMP (module M00048, complete in this genome)]
1) 5-Phospho-alpha-D-ribose 1-diphosphate + L-Glutamine <=> 5-Phosphoribosylamine. 5-Phosphoribosylamine + Diphosphate + L-Glutamate <=> L-Glutamine + 5-Phospho-alpha-D-ribose 1-diphosphate + H2O (R01072, EC 2.4.2.14). Catalysed by amidophosphoribosyltransferase: MYMAC_001135.
2) 5-Phosphoribosylamine <=> 5'-Phosphoribosylglycinamide. ATP + 5-Phosphoribosylamine + Glycine <=> ADP + Orthophosphate + 5'-Phosphoribosylglycinamide (R04144, EC 6.3.4.13). Catalysed by phosphoribosylamine---glycine ligase: MYMAC_002872.
3) 5'-Phosphoribosylglycinamide <=> 5'-Phosphoribosyl-N-formylglycinamide. 10-Formyltetrahydrofolate + 5'-Phosphoribosylglycinamide <=> Tetrahydrofolate + 5'-Phosphoribosyl-N-formylglycinamide (R04325, EC 2.1.2.2). Catalysed by phosphoribosylglycinamide formyltransferase 1: MYMAC_002664.
4) 5'-Phosphoribosyl-N-formylglycinamide <=> 2-(Formamido)-N1-(5'-phosphoribosyl)acetamidine. ATP + 5'-Phosphoribosyl-N-formylglycinamide + L-Glutamine + H2O <=> ADP + Orthophosphate + 2-(Formamido)-N1-(5'-phosphoribosyl)acetamidine + L-Glutamate (R04463, EC 6.3.5.3). Catalysed by phosphoribosylformylglycinamidine synthase: MYMAC_002315.
5) 2-(Formamido)-N1-(5'-phosphoribosyl)acetamidine <=> Aminoimidazole ribotide. ATP + 2-(Formamido)-N1-(5'-phosphoribosyl)acetamidine <=> ADP + Orthophosphate + Aminoimidazole ribotide (R04208, EC 6.3.3.1). Catalysed by phosphoribosylformylglycinamidine cyclo-ligase: MYMAC_002665.
6) Aminoimidazole ribotide <=> 5-Carboxyamino-1-(5-phospho-D-ribosyl)imidazole. ATP + Aminoimidazole ribotide + HCO3- <=> ADP + Orthophosphate + 5-Carboxyamino-1-(5-phospho-D-ribosyl)imidazole (R07404, EC 6.3.4.18). Catalysed by 5-(carboxyamino)imidazole ribonucleotide synthase: MYMAC_002496.
7) 5-Carboxyamino-1-(5-phospho-D-ribosyl)imidazole <=> 1-(5-Phospho-D-ribosyl)-5-amino-4-imidazolecarboxylate (R07405, EC 5.4.99.18). Catalysed by 5-(carboxyamino)imidazole ribonucleotide mutase: MYMAC_002497.
8) 1-(5-Phospho-D-ribosyl)-5-amino-4-imidazolecarboxylate <=> 1-(5'-Phosphoribosyl)-5-amino-4-(N-succinocarboxamide)-imidazole. ATP + 1-(5-Phospho-D-ribosyl)-5-amino-4-imidazolecarboxylate + L-Aspartate <=> ADP + Orthophosphate + 1-(5'-Phosphoribosyl)-5-amino-4-(N-succinocarboxamide)-imidazole (R04591, EC 6.3.2.6). Catalysed by phosphoribosylaminoimidazole-succinocarboxamide synthase: MYMAC_002133.
9) 1-(5'-Phosphoribosyl)-5-amino-4-(N-succinocarboxamide)-imidazole <=> 1-(5'-Phosphoribosyl)-5-amino-4-imidazolecarboxamide. 1-(5'-Phosphoribosyl)-5-amino-4-(N-succinocarboxamide)-imidazole <=> Fumarate + 1-(5'-Phosphoribosyl)-5-amino-4-imidazolecarboxamide (R04559, EC 4.3.2.2). Catalysed by adenylosuccinate lyase: MYMAC_002132.
10) 1-(5'-Phosphoribosyl)-5-amino-4-imidazolecarboxamide <=> 1-(5'-Phosphoribosyl)-5-formamido-4-imidazolecarboxamide. 10-Formyltetrahydrofolate + 1-(5'-Phosphoribosyl)-5-amino-4-imidazolecarboxamide <=> Tetrahydrofolate + 1-(5'-Phosphoribosyl)-5-formamido-4-imidazolecarboxamide (R04560, EC 2.1.2.3). Catalysed by phosphoribosylaminoimidazolecarboxamide formyltransferase / IMP cyclohydrolase: MYMAC_002870.
11) 1-(5'-Phosphoribosyl)-5-formamido-4-imidazolecarboxamide <=> IMP. IMP + H2O <=> 1-(5'-Phosphoribosyl)-5-formamido-4-imidazolecarboxamide (R01127, EC 3.5.4.10). Catalysed by phosphoribosylaminoimidazolecarboxamide formyltransferase / IMP cyclohydrolase: MYMAC_002870.

[Heme biosynthesis, plants and bacteria, glutamate => heme (module M00121, complete in this genome)]
1) L-Glutamate <=> L-Glutamyl-tRNA(Glu). tRNA(Glu) + L-Glutamate + ATP <=> L-Glutamyl-tRNA(Glu) + Diphosphate + AMP (R05578, EC 6.1.1.17). Catalysed by glutamyl-tRNA synthetase: MYMAC_001273, MYMAC_002638.
2) L-Glutamyl-tRNA(Glu) <=> (S)-4-Amino-5-oxopentanoate. L-Glutamyl-tRNA(Glu) + NADPH + H+ <=> (S)-4-Amino-5-oxopentanoate + tRNA(Glu) + NADP+ (R04109, EC 1.2.1.70). Catalysed by glutamyl-tRNA reductase: MYMAC_002616.
3) (S)-4-Amino-5-oxopentanoate <=> 5-Aminolevulinate. 5-Aminolevulinate <=> (S)-4-Amino-5-oxopentanoate (R02272, EC 5.4.3.8). Catalysed by glutamate-1-semialdehyde 2,1-aminomutase: MYMAC_000432.
4) 5-Aminolevulinate <=> Porphobilinogen. 2 5-Aminolevulinate <=> Porphobilinogen + 2 H2O (R00036, EC 4.2.1.24). Catalysed by porphobilinogen synthase: MYMAC_004023.
5) Porphobilinogen <=> Hydroxymethylbilane. 4 Porphobilinogen + H2O <=> Hydroxymethylbilane + 4 Ammonia (R00084, EC 2.5.1.61). Catalysed by hydroxymethylbilane synthase: MYMAC_002617.
6) Hydroxymethylbilane <=> Uroporphyrinogen III. Hydroxymethylbilane <=> Uroporphyrinogen III + H2O (R03165, EC 4.2.1.75). Catalysed by uroporphyrinogen-III synthase: MYMAC_002618.
7) Uroporphyrinogen III <=> Coproporphyrinogen III. Uroporphyrinogen III <=> Coproporphyrinogen III + 4 CO2 (R03197, EC 4.1.1.37). Catalysed by uroporphyrinogen decarboxylase: MYMAC_005233.
8) Coproporphyrinogen III <=> Protoporphyrinogen IX. Coproporphyrinogen III + Oxygen <=> Protoporphyrinogen IX + 2 CO2 + 2 H2O (R03220, EC 1.3.3.3). Catalysed by coproporphyrinogen III oxidase: MYMAC_006453. Alternatively: Coproporphyrinogen III + 2 S-Adenosyl-L-methionine <=> Protoporphyrinogen IX + 2 CO2 + 2 L-Methionine + 2 5'-Deoxyadenosine (R06895, EC 1.3.98.3). Catalysed by oxygen-independent coproporphyrinogen III oxidase: MYMAC_002848, MYMAC_005333.
9) Protoporphyrinogen IX <=> Protoporphyrin. Protoporphyrinogen IX + 3 Oxygen <=> Protoporphyrin + 3 Hydrogen peroxide (R03222, EC 1.3.3.4). Catalysed by protoporphyrinogen/coproporphyrinogen III oxidase: MYMAC_001284.
10) Protoporphyrin <=> Heme. Protoporphyrin + Fe2+ <=> Heme + 2 H+ (R00310, EC 4.98.1.1). Catalysed by protoporphyrin/coproporphyrin ferrochelatase: MYMAC_001653.

[Histidine biosynthesis, PRPP => histidine (module M00026, complete in this genome)]
1) 5-Phospho-alpha-D-ribose 1-diphosphate <=> 1-(5-Phospho-D-ribosyl)-ATP. 1-(5-Phospho-D-ribosyl)-ATP + Diphosphate <=> ATP + 5-Phospho-alpha-D-ribose 1-diphosphate (R01071, EC 2.4.2.17). Catalysed by ATP phosphoribosyltransferase: MYMAC_004140.
2) 1-(5-Phospho-D-ribosyl)-ATP <=> Phosphoribosyl-AMP. 1-(5-Phospho-D-ribosyl)-ATP + H2O <=> Phosphoribosyl-AMP + Diphosphate (R04035, EC 3.6.1.31). Catalysed by phosphoribosyl-AMP cyclohydrolase / phosphoribosyl-ATP pyrophosphohydrolase: MYMAC_004132.
3) Phosphoribosyl-AMP <=> 5-(5-Phospho-D-ribosylaminoformimino)-1-(5-phosphoribosyl)-imidazole-4-carboxamide. Phosphoribosyl-AMP + H2O <=> 5-(5-Phospho-D-ribosylaminoformimino)-1-(5-phosphoribosyl)-imidazole-4-carboxamide (R04037, EC 3.5.4.19). Catalysed by phosphoribosyl-AMP cyclohydrolase / phosphoribosyl-ATP pyrophosphohydrolase: MYMAC_004132.
4) 5-(5-Phospho-D-ribosylaminoformimino)-1-(5-phosphoribosyl)-imidazole-4-carboxamide <=> N-(5'-Phospho-D-1'-ribulosylformimino)-5-amino-1-(5''-phospho-D-ribosyl)-4-imidazolecarboxamide (R04640, EC 5.3.1.16). Catalysed by phosphoribosyl isomerase A: MYMAC_004136.
5) N-(5'-Phospho-D-1'-ribulosylformimino)-5-amino-1-(5''-phospho-D-ribosyl)-4-imidazolecarboxamide <=> D-erythro-1-(Imidazol-4-yl)glycerol 3-phosphate. N-(5'-Phospho-D-1'-ribulosylformimino)-5-amino-1-(5''-phospho-D-ribosyl)-4-imidazolecarboxamide + L-Glutamine <=> D-erythro-1-(Imidazol-4-yl)glycerol 3-phosphate + 1-(5'-Phosphoribosyl)-5-amino-4-imidazolecarboxamide + L-Glutamate (R04558, EC 4.3.2.10). Catalysed by imidazole glycerol-phosphate synthase subunit HisF: MYMAC_004134; imidazole glycerol-phosphate synthase subunit HisH: MYMAC_004137.
6) D-erythro-1-(Imidazol-4-yl)glycerol 3-phosphate <=> 3-(Imidazol-4-yl)-2-oxopropyl phosphate. D-erythro-1-(Imidazol-4-yl)glycerol 3-phosphate <=> 3-(Imidazol-4-yl)-2-oxopropyl phosphate + H2O (R03457, EC 4.2.1.19). Catalysed by imidazoleglycerol-phosphate dehydratase: MYMAC_004135.
7) 3-(Imidazol-4-yl)-2-oxopropyl phosphate <=> L-Histidinol phosphate. L-Histidinol phosphate + 2-Oxoglutarate <=> 3-(Imidazol-4-yl)-2-oxopropyl phosphate + L-Glutamate (R03243, EC 2.6.1.9). Catalysed by histidinol-phosphate aminotransferase: MYMAC_003947, MYMAC_004138.
8) L-Histidinol phosphate <=> L-Histidinol. L-Histidinol phosphate + H2O <=> L-Histidinol + Orthophosphate (R03013, EC 3.1.3.15). Catalysed by histidinol-phosphatase: MYMAC_004133.
9) L-Histidinol <=> L-Histidinal. L-Histidinol + NAD+ <=> L-Histidinal + NADH + H+ (R03012, EC 1.1.1.23). Catalysed by histidinol dehydrogenase: MYMAC_004139.
10) L-Histidinal <=> L-Histidine. L-Histidinal + H2O + NAD+ <=> L-Histidine + NADH + H+ (R01163, EC 1.1.1.23). Catalysed by histidinol dehydrogenase: MYMAC_004139.

[Glycolysis (Embden-Meyerhof pathway), glucose => pyruvate (module M00001, complete in this genome)]
1) alpha-D-Glucose <=> alpha-D-Glucose 6-phosphate. ATP + alpha-D-Glucose <=> ADP + alpha-D-Glucose 6-phosphate (R01786, EC 2.7.1.2). Catalysed by glucokinase: MYMAC_001062, MYMAC_006204.
2) alpha-D-Glucose 6-phosphate <=> D-Fructose 6-phosphate. Reaction R13199 (MYMAC_006599), as in step 9 of module M00004.
3) D-Fructose 6-phosphate <=> D-Fructose 1,6-bisphosphate. ATP + D-Fructose 6-phosphate <=> ADP + D-Fructose 1,6-bisphosphate (R00756, EC 2.7.1.11). Catalysed by 6-phosphofructokinase 2: MYMAC_002339; ATP-dependent phosphofructokinase / diphosphate-dependent phosphofructokinase: MYMAC_003927, MYMAC_006107.
4) D-Fructose 1,6-bisphosphate <=> Glycerone phosphate + D-Glyceraldehyde 3-phosphate (R01068, EC 4.1.2.13). Catalysed by fructose-bisphosphate aldolase, class I: MYMAC_003692.
5) Glycerone phosphate <=> D-Glyceraldehyde 3-phosphate. D-Glyceraldehyde 3-phosphate <=> Glycerone phosphate (R01015, EC 5.3.1.1). Catalysed by triosephosphate isomerase (TIM): MYMAC_002781.
6) D-Glyceraldehyde 3-phosphate <=> 3-Phospho-D-glyceroyl phosphate. D-Glyceraldehyde 3-phosphate + Orthophosphate + NAD+ <=> 3-Phospho-D-glyceroyl phosphate + NADH + H+ (R01061, EC 1.2.1.12). Catalysed by glyceraldehyde 3-phosphate dehydrogenase (phosphorylating): MYMAC_002779.
7) 3-Phospho-D-glyceroyl phosphate <=> 3-Phospho-D-glycerate. ATP + 3-Phospho-D-glycerate <=> ADP + 3-Phospho-D-glyceroyl phosphate (R01512, EC 2.7.2.3). Catalysed by phosphoglycerate kinase: MYMAC_002780.
8) 3-Phospho-D-glycerate <=> 2-Phospho-D-glycerate. 2-Phospho-D-glycerate <=> 3-Phospho-D-glycerate (R01518, EC 5.4.2.11, 5.4.2.12). Catalysed by 2,3-bisphosphoglycerate-dependent phosphoglycerate mutase: MYMAC_005330; 2,3-bisphosphoglycerate-independent phosphoglycerate mutase: MYMAC_001242, MYMAC_002656; 2,3-bisphosphoglycerate-dependent phosphoglycerate mutase: MYMAC_002533.
9) 2-Phospho-D-glycerate <=> Phosphoenolpyruvate. 2-Phospho-D-glycerate <=> Phosphoenolpyruvate + H2O (R00658, EC 4.2.1.11). Catalysed by enolase 1/2/3: MYMAC_004368.
10) Phosphoenolpyruvate <=> Pyruvate. ATP + Pyruvate <=> ADP + Phosphoenolpyruvate (R00200, EC 2.7.1.40). Catalysed by pyruvate kinase: MYMAC_003456, MYMAC_006033.

[Lysine biosynthesis, succinyl-DAP pathway, aspartate => lysine (module M00016, complete in this genome)]
1) L-Aspartate <=> 4-Phospho-L-aspartate. ATP + L-Aspartate <=> ADP + 4-Phospho-L-aspartate (R00480, EC 2.7.2.4). Catalysed by aspartate kinase: MYMAC_003407, MYMAC_004768; bifunctional aspartokinase / homoserine dehydrogenase 1: MYMAC_000993, MYMAC_002250.
2) 4-Phospho-L-aspartate <=> L-Aspartate 4-semialdehyde. L-Aspartate 4-semialdehyde + Orthophosphate + NADP+ <=> 4-Phospho-L-aspartate + NADPH + H+ (R02291, EC 1.2.1.11). Catalysed by aspartate-semialdehyde dehydrogenase: MYMAC_002521, MYMAC_002998.
3) L-Aspartate 4-semialdehyde <=> (2S,4S)-4-Hydroxy-2,3,4,5-tetrahydrodipicolinate. L-Aspartate 4-semialdehyde + Pyruvate <=> (2S,4S)-4-Hydroxy-2,3,4,5-tetrahydrodipicolinate + H2O (R10147, EC 4.3.3.7). Catalysed by 4-hydroxy-tetrahydrodipicolinate synthase: MYMAC_005715.
4) (2S,4S)-4-Hydroxy-2,3,4,5-tetrahydrodipicolinate <=> 2,3,4,5-Tetrahydrodipicolinate. 2,3,4,5-Tetrahydrodipicolinate + NAD+ + H2O <=> (2S,4S)-4-Hydroxy-2,3,4,5-tetrahydrodipicolinate + NADH + H+ (R04198, EC 1.17.1.8). Catalysed by 4-hydroxy-tetrahydrodipicolinate reductase: MYMAC_005714. Alternatively: 2,3,4,5-Tetrahydrodipicolinate + NADP+ + H2O <=> (2S,4S)-4-Hydroxy-2,3,4,5-tetrahydrodipicolinate + NADPH + H+ (R04199, EC 1.17.1.8). Catalysed by 4-hydroxy-tetrahydrodipicolinate reductase: MYMAC_005714.
5) 2,3,4,5-Tetrahydrodipicolinate <=> N-Succinyl-2-L-amino-6-oxoheptanedioate. Succinyl-CoA + 2,3,4,5-Tetrahydrodipicolinate + H2O <=> CoA + N-Succinyl-2-L-amino-6-oxoheptanedioate (R04365, EC 2.3.1.117). Catalysed by 2,3,4,5-tetrahydropyridine-2,6-dicarboxylate N-succinyltransferase: MYMAC_006471.
6) N-Succinyl-2-L-amino-6-oxoheptanedioate <=> N-Succinyl-LL-2,6-diaminoheptanedioate. N-Succinyl-LL-2,6-diaminoheptanedioate + 2-Oxoglutarate <=> N-Succinyl-2-L-amino-6-oxoheptanedioate + L-Glutamate (R04475, EC 2.6.1.17). Catalysed by acetylornithine/N-succinyldiaminopimelate aminotransferase: MYMAC_002962, MYMAC_005246; N-succinyldiaminopimelate aminotransferase: MYMAC_003700.
7) N-Succinyl-LL-2,6-diaminoheptanedioate <=> LL-2,6-Diaminoheptanedioate. N-Succinyl-LL-2,6-diaminoheptanedioate + H2O <=> Succinate + LL-2,6-Diaminoheptanedioate (R02734, EC 3.5.1.18). Catalysed by succinyl-diaminopimelate desuccinylase: MYMAC_006469.
8) LL-2,6-Diaminoheptanedioate <=> meso-2,6-Diaminoheptanedioate (R02735, EC 5.1.1.7). Catalysed by diaminopimelate epimerase: MYMAC_004928.
9) meso-2,6-Diaminoheptanedioate <=> L-Lysine. meso-2,6-Diaminoheptanedioate <=> L-Lysine + CO2 (R00451, EC 4.1.1.20). Catalysed by diaminopimelate decarboxylase: MYMAC_002326, MYMAC_005716.

[Methionine biosynthesis, aspartate => homoserine => methionine (module M00017, complete in this genome)]
1) L-Aspartate <=> 4-Phospho-L-aspartate. Reaction R00480 (MYMAC_003407, MYMAC_004768, MYMAC_000993, MYMAC_002250), as in step 1 of module M00016.
2) 4-Phospho-L-aspartate <=> L-Aspartate 4-semialdehyde. Reaction R02291 (MYMAC_002521, MYMAC_002998), as in step 2 of module M00016.
3) L-Aspartate 4-semialdehyde <=> L-Homoserine. L-Homoserine + NAD+ <=> L-Aspartate 4-semialdehyde + NADH + H+ (R01773, EC 1.1.1.3). Catalysed by bifunctional aspartokinase / homoserine dehydrogenase 1: MYMAC_000993, MYMAC_002250. Alternatively: L-Homoserine + NADP+ <=> L-Aspartate 4-semialdehyde + NADPH + H+ (R01775, EC 1.1.1.3). Catalysed by bifunctional aspartokinase / homoserine dehydrogenase 1: MYMAC_000993, MYMAC_002250.
4) L-Homoserine <=> O-Succinyl-L-homoserine. Succinyl-CoA + L-Homoserine <=> CoA + O-Succinyl-L-homoserine (R01777, EC 2.3.1.46). Catalysed by homoserine O-acetyltransferase/O-succinyltransferase: MYMAC_005684.
5) O-Succinyl-L-homoserine <=> L-Cystathionine. O-Succinyl-L-homoserine + L-Cysteine <=> L-Cystathionine + Succinate (R03260, EC 2.5.1.48). Catalysed by cystathionine gamma-synthase: MYMAC_000992, MYMAC_002011.
6) From the product of step 3: L-Homoserine <=> O-Phospho-L-homoserine. ATP + L-Homoserine <=> ADP + O-Phospho-L-homoserine (R01771, EC 2.7.1.39). Catalysed by homoserine kinase type II: MYMAC_002482.
7) O-Phospho-L-homoserine <=> L-Cystathionine. Reaction R13363. No gene is listed for this step.
8) L-Cystathionine <=> L-Homocysteine. L-Cystathionine + H2O <=> L-Homocysteine + Ammonia + Pyruvate (R01286, EC 4.4.1.13). Catalysed by cysteine-S-conjugate beta-lyase: MYMAC_000991.
9) L-Homocysteine <=> L-Methionine. 5-Methyltetrahydrofolate + L-Homocysteine <=> Tetrahydrofolate + L-Methionine (R00946, EC 2.1.1.13). Catalysed by 5-methyltetrahydrofolate--homocysteine methyltransferase: MYMAC_002025.
